Phospholipid Biosynthesis CL(16:1(9Z)/16:1(9Z)/18:1(9Z)/14:0) (SMP0001559, PW001544)

Organism: Escherichia coli
Category: Metabolite Pathway / Metabolic

Steps:
1. Dihydroxyacetone phosphate + Hydrogen Ion + NADPH => NADP + Glycerol 3-phosphate; catalysed by glycerol-3-phosphate dehydrogenase (aerobic) (gpsA); EC 1.1.1.94
2. Acyl carrier protein (acpP) + Glycerol 3-phosphate => Acyl carrier protein (acpP) + LPA(18:1(9Z)/0:0); catalysed by Glycerol-3-phosphate acyltransferase (plsB)
3. LPA(18:1(9Z)/0:0) + Stearoyl-CoA => Coenzyme A + DG(19:1(9Z)/18:1(9Z)/0:0); catalysed by 1-acyl-sn-glycerol-3-phosphate acyltransferase (plsC)
4. Cytidine triphosphate + Hydrogen Ion + DG(19:1(9Z)/18:1(9Z)/0:0) => CDP-DG(19:1(9Z)/18:1(9Z)) + Pyrophosphate; catalysed by Phosphatidate cytidylyltransferase (cdsA)
5. CDP-DG(19:1(9Z)/18:1(9Z)) + Glycerol 3-phosphate => Cytidine monophosphate + Hydrogen Ion + PGP(18:1(9Z)/18:1(9Z)); catalysed by CDP-diacylglycerol--glycerol-3-phosphate 3-phosphatidyltransferase (pgsA)
6. CDP-DG(19:1(9Z)/18:1(9Z)) + L-Serine => Cytidine monophosphate + Hydrogen Ion + PS(19:iso/18:1(9Z)); catalysed by CDP-diacylglycerol--serine O-phosphatidyltransferase (pssA)
7. Acyl carrier protein (acpP) + LPA(18:1(9Z)/0:0) => Acyl carrier protein (acpP) + DG(19:1(9Z)/18:1(9Z)/0:0); catalysed by 1-acyl-sn-glycerol-3-phosphate acyltransferase (plsC)
8. Octadecenoyl-CoA (N-C18:1CoA) + Glycerol 3-phosphate => Coenzyme A + LPA(18:1(9Z)/0:0); catalysed by Glycerol-3-phosphate acyltransferase (plsB)
9. PS(14:0/18:1(9Z)) + Hydrogen Ion => Carbon dioxide + PE(14:0/18:1(9Z)); catalysed by Phosphatidylserine decarboxylase proenzyme (psd)
10. PGP(16:1(9Z)/16:1(9Z)) + Water => PG(16:1(9Z)/16:1(9Z)) + Phosphate; catalysed by phosphatidylglycerophosphatase (pgpB, pgpA)
11. 2 PG(16:1(9Z)/16:1(9Z)) => Glycerol + CL(16:1(9Z)/16:1(9Z)/16:1(9Z)/16:1(9Z)); catalysed by cardiolipin synthase (clsB, clsA)
12. PG(16:1(9Z)/16:1(9Z)) + PE(14:0/18:1(9Z)) => Ethanolamine + CL(16:1(9Z)/16:1(9Z)/18:1(9Z)/14:0); catalysed by cardiolipin synthase c (clsC)

Linked pathways:
glycolysis and pyruvate dehydrogenase (SMP00807)

Proteins:
1-acyl-sn-glycerol-3-phosphate acyltransferase (plsC, P26647); Cardiolipin synthase (clsA, P0A6H8); Glycerol-3-phosphate dehydrogenase [NAD(P)+] (gpsA, P0A6S7); Phosphatidylglycerophosphatase A (pgpA, P18200); CDP-diacylglycerol--serine O-phosphatidyltransferase (pssA, P23830); Putative cardiolipin synthase ybhO (clsB, P0AA84); Acyl carrier protein (acpP, P0A6A8); Glycerol-3-phosphate acyltransferase (plsB, P0A7A7); CDP-diacylglycerol--glycerol-3-phosphate 3-phosphatidyltransferase (pgsA, P0ABF8); cardiolipin synthase c (clsC, P75919); Phosphatidate cytidylyltransferase (cdsA, P0ABG1); Phosphatidylserine decarboxylase proenzyme (psd, P0A8K1); Phosphatidylglycerophosphatase B (pgpB, P0A924)

Metabolites:
CDP-DG(19:1(9Z)/18:1(9Z)); CL(16:1(9Z)/16:1(9Z)/16:1(9Z)/16:1(9Z)); CL(16:1(9Z)/16:1(9Z)/18:1(9Z)/14:0); Carbon dioxide; Coenzyme A; Cytidine monophosphate; Cytidine triphosphate; DG(19:1(9Z)/18:1(9Z)/0:0); Dihydroxyacetone phosphate; Ethanolamine; Glycerol; Glycerol 3-phosphate; Hydrogen Ion; L-Serine; LPA(18:1(9Z)/0:0); NADP; NADPH; Octadecenoyl-CoA (N-C18:1CoA); PE(14:0/18:1(9Z)); PG(16:1(9Z)/16:1(9Z)); PGP(16:1(9Z)/16:1(9Z)); PGP(18:1(9Z)/18:1(9Z)); PS(14:0/18:1(9Z)); PS(19:iso/18:1(9Z)); Phosphate; Pyrophosphate; Stearoyl-CoA; Water

Description:
Phospholipids are membrane components in E. coli. The major phospholipids of E. coli are phosphatidylethanolamine, phosphatidylglycerol, and cardiolipin. All phospholipids contain sn-glycerol-3-phosphate esterified with fatty acids at the sn-1 and sn-2 positions. The reaction starts from a glycerone phosphate (dihydroxyacetone phosphate) produced in glycolysis. The glycerone phosphate is transformed into an sn-glycerol 3-phosphate (glycerol 3 phosphate) by NADPH-driven glycerol-3-phosphate dehydrogenase. sn-Glycerol 3-phosphate is transformed to a 1-acyl-sn-glycerol 3-phosphate (lysophosphatidic acid). This can be achieved by an sn-glycerol-3-phosphate acyltransferase that interacts either with a long-chain acyl-CoA or with an acyl-[acp]. The 1-acyl-sn-glycerol 3-phosphate is transformed into a 1,2-diacyl-sn-glycerol 3-phosphate (phosphatidic acid) through a 1-acylglycerol-3-phosphate O-acyltransferase. This compound is then converted into a CPD-diacylglycerol through a CTP phosphatidate cytididyltransferase. CPD-diacylglycerol can be transformed either into an L-1-phosphatidylserine or an L-1-phosphatidylglycerol-phosphate through a phosphatidylserine synthase or a phosphatidylglycerophosphate synthase, respectively. The L-1-phosphatidylserine transforms into L-1-phosphatidylethanolamine through a phosphatidylserine decarboxylase. On the other hand, L-1-phosphatidylglycerol-phosphate gets transformed into an L-1-phosphatidyl-glycerol through a phosphatidylglycerophosphatase. These 2 products combine to produce a cardiolipin and an ethanolamine. The L-1 phosphatidyl-glycerol can also interact with cardiolipin synthase resulting in a glycerol and a cardiolipin.

References:
PMID 26443744, PMID 8041620, PMID 9278503, PMID 16738553, PMID 10074094, PMID 6251087, PMID 6997313, PMID 1557036, PMID 2995358, PMID 2002065, PMID 9205837, PMID 3042771, PMID 7610040, PMID 3003065, PMID 8195097, PMID 9097040, PMID 2846511, PMID 8940025